Cardiolipin Biosynthesis CL(11:0/15:0/16:0/i-19:0) (PW260545)

Organism: Mus musculus
Category: Metabolic
Propagated by homology from PW186045

Summary:
Cardiolipin (CL) is an important component of the inner mitochondrial membrane where it constitutes about 20% of the total lipid composition. It is essential for the optimal function of numerous enzymes that are involved in mitochondrial energy metabolism (Wikipedia). Cardiolipin biosynthesis occurs mainly in the mitochondria, but there also exists an alternative synthesis route for CDP-diacylglycerol that takes place in the endoplasmic reticulum. This second route may supplement this pathway. All membrane-localized enzymes are coloured dark green in the image. First, dihydroxyacetone phosphate (or glycerone phosphate) from glycolysis is used by the cytosolic enzyme glycerol-3-phosphate dehydrogenase [NAD(+)] to synthesize sn-glycerol 3-phosphate. Second, the mitochondrial outer membrane enzyme glycerol-3-phosphate acyltransferase esterifies an acyl-group to the sn-1 position of sn-glycerol 3-phosphate to form 1-acyl-sn-glycerol 3-phosphate (lysophosphatidic acid or LPA). Third, the enzyme 1-acyl-sn-glycerol-3-phosphate acyltransferase converts LPA into phosphatidic acid (PA or 1,2-diacyl-sn-glycerol 3-phosphate) by esterifying an acyl-group to the sn-2 position of the glycerol backbone. PA is then transferred to the inner mitochondrial membrane to continue cardiolipin synthesis. Fourth, magnesium-dependent phosphatidate cytidylyltransferase catalyzes the conversion of PA into CDP-diacylglycerol. Fifth, CDP-diacylglycerol--glycerol-3-phosphate 3-phosphatidyltransferase synthesizes phosphatidylglycerophosphate (PGP). Sixth, phosphatidylglycerophosphatase and protein-tyrosine phosphatase dephosphorylates PGP to form phosphatidylglycerol (PG). Last, cardiolipin synthase catalyzes the synthesis of cardiolipin by transferring a phosphatidyl group from a second CDP-diacylglycerol to PG. It requires a divalent metal cation cofactor.

Reactions among these elements:
1. Dihydroxyacetone phosphate + NADH => Glycerol 3-phosphate + NAD; enzyme: Glycerol-3-phosphate dehydrogenase [NAD(+)], cytoplasmic (Gpd1)

Proteins:
Glycerol-3-phosphate dehydrogenase [NAD(+)], cytoplasmic (Gpd1, P13707); Glycerol-3-phosphate dehydrogenase [NAD(+)], cytoplasmic (Gpd1, Q5DTS5); 1-Acyl-sn-glycerol-3-phosphate acyltransferase epsilon (Agpat5, Q9D1E8); 1-acyl-sn-glycerol-3-phosphate acyltransferase epsilon (Agpat5, Q8CGN6); Phosphatidate cytidylyltransferase 2 (Cds2, Q99L43); Phosphatidate cytidylyltransferase 2 (Cds2, Q6NSU1); CDP-diacylglycerol--glycerol-3-phosphate 3-phosphatidyltransferase, mitochondrial (Pgs1, Q8BHF7); CDP-diacylglycerol--glycerol-3-phosphate 3-phosphatidyltransferase, mitochondrial (Pgs1, Q8R4R7); Phosphatidylglycerophosphatase and protein-tyrosine phosphatase 1 (Ptpmt1, Q66GT5); Phosphatidylglycerophosphatase and protein-tyrosine phosphatase 1 (Ptpmt1, Q9D622); Glycerol-3-phosphate acyltransferase; Cardiolipin synthase

Genes in the diagram:
Gpam, Crls1

Metabolites:
CDP-DG(16:0/i-19:0); Coenzyme A; Cytidine monophosphate; Cytidine triphosphate; Dihydroxyacetone phosphate; Glycerol 3-phosphate; Hydrogen Ion; NAD; NADH; Pentadecanoyl-CoA; PG(16:0/16:0); Phosphate; Pyrophosphate; Undecanoyl-CoA; Water